One subsystem of Rectum.out.p_ctg.gfa.seq.fa.len.circular.fa.143 (ParkinsonLab/ChickenGIT_modeling), a genome-scale metabolic model of an organism or community that the file does not name: 38 reactions and 9 genes.

- 2-Phospho-D-glycerate <=> H2O + Phosphoenolpyruvate in the cytosol. 2-phospho-D-glycerate hydro-lyase (phosphoenolpyruvate-forming) (EC 4.2.1.11), encoded by Rectum_out_p_ctg_gfa_seq_fa_len_circular_409495_410760.
- H+ + ADP + Phosphoenolpyruvate => ATP + Pyruvate in the cytosol. ATP:pyruvate 2-O-phosphotransferase (EC 2.7.1.40), encoded by Rectum_out_p_ctg_gfa_seq_fa_len_circular_540333_541694.
- H+ + Phosphoenolpyruvate + GDP => Pyruvate + GTP in the cytosol. GTP:pyruvate 2-O-phosphotransferase (EC 2.7.1.40), encoded by Rectum_out_p_ctg_gfa_seq_fa_len_circular_540333_541694.
- H+ + Phosphoenolpyruvate + CDP => Pyruvate + CTP in the cytosol. CTP:pyruvate 2-O-phosphotransferase (EC 2.7.1.40), encoded by Rectum_out_p_ctg_gfa_seq_fa_len_circular_540333_541694.
- CTP + D-fructose-6-phosphate => H+ + CDP + D-fructose-1,6-bisphosphate in the cytosol. CTP:D-fructose-6-phosphate 1-phosphotransferase (EC 2.7.1.11), encoded by Rectum_out_p_ctg_gfa_seq_fa_len_circular_670211_671344.
- D-fructose-1,6-bisphosphate <=> Glycerone-phosphate + Glyceraldehyde3-phosphate in the cytosol. D-fructose-1,6-bisphosphate D-glyceraldehyde-3-phosphate-lyase (glycerone-phosphate-forming) (EC 4.1.2.13, 4.1.2.7), encoded by Rectum_out_p_ctg_gfa_seq_fa_len_circular_699755_700681.
- Glyceraldehyde3-phosphate <=> Glycerone-phosphate in the cytosol. D-glyceraldehyde-3-phosphate aldose-ketose-isomerase (EC 5.3.1.1), encoded by Rectum_out_p_ctg_gfa_seq_fa_len_circular_406268_407008.
- Sedoheptulose 1,7-bisphosphate <=> Glycerone-phosphate + D-Erythrose4-phosphate in the cytosol. Sedoheptulose 1,7-bisphosphate D-glyceraldehyde-3-phosphate-lyase (EC 4.1.2.13, 4.1.2.7), encoded by Rectum_out_p_ctg_gfa_seq_fa_len_circular_699755_700681.
- D-fructose-1-phosphate <=> Glycerone-phosphate + D-Glyceraldehyde in the cytosol. D-Fructose 1-phosphate D-glyceraldehyde-3-phosphate-lyase (EC 4.1.2.13, 4.1.2.7), encoded by Rectum_out_p_ctg_gfa_seq_fa_len_circular_699755_700681.
- 1,6-di-O-phosphonato-beta-D-fructofuranose <=> Glycerone-phosphate + Glyceraldehyde3-phosphate in the cytosol. beta-D-fructose-1,6-bisphosphate D-glyceraldehyde-3-phosphate-lyase (glycerone-phosphate-forming) (EC 4.1.2.13, 4.1.2.7), encoded by Rectum_out_p_ctg_gfa_seq_fa_len_circular_699755_700681.
- Phosphate + NAD + Glyceraldehyde3-phosphate <=> H+ + NADH + 1,3-Bisphospho-D-glycerate in the cytosol. D-Glyceraldehyde-3-phosphate:NAD+ oxidoreductase(phosphorylating) (EC 1.2.1.12), encoded by Rectum_out_p_ctg_gfa_seq_fa_len_circular_403624_404616.
- ATP + 3-Phosphoglycerate <=> ADP + 1,3-Bisphospho-D-glycerate in the cytosol. ATP:3-phospho-D-glycerate 1-phosphotransferase (EC 2.7.2.3), encoded by Rectum_out_p_ctg_gfa_seq_fa_len_circular_404810_406045.
- CTP + Sedoheptulose7-phosphate => H+ + CDP + Sedoheptulose 1,7-bisphosphate in the cytosol. CTP:Sedoheptulose 7-phosphate 1-phosphotransferase (EC 2.7.1.11), encoded by Rectum_out_p_ctg_gfa_seq_fa_len_circular_670211_671344.
- CTP + D-Tagatose 6-phosphate => H+ + CDP + D-Tagatose 1,6-biphosphate in the cytosol. CTP:D-Tagatose 6-phosphate 1-phosphotransferase (EC 2.7.1.11), encoded by Rectum_out_p_ctg_gfa_seq_fa_len_circular_670211_671344.
- CTP + 6-O-phosphonato-beta-D-fructofuranose => H+ + CDP + 1,6-di-O-phosphonato-beta-D-fructofuranose in the cytosol. CTP:D-fructose-6-phosphate 1-phosphotransferase (EC 2.7.1.11), encoded by Rectum_out_p_ctg_gfa_seq_fa_len_circular_670211_671344.
- H+ + UDP + Phosphoenolpyruvate => Pyruvate + UTP in the cytosol. UTP:pyruvate 2-O-phosphotransferase (EC 2.7.1.40), encoded by Rectum_out_p_ctg_gfa_seq_fa_len_circular_540333_541694.
- UTP + D-fructose-6-phosphate => H+ + UDP + D-fructose-1,6-bisphosphate in the cytosol. UTP:D-fructose-6-phosphate 1-phosphotransferase (EC 2.7.1.11), encoded by Rectum_out_p_ctg_gfa_seq_fa_len_circular_670211_671344.
- UTP + Sedoheptulose7-phosphate => H+ + UDP + Sedoheptulose 1,7-bisphosphate in the cytosol. UTP:Sedoheptulose 7-phosphate 1-phosphotransferase (EC 2.7.1.11), encoded by Rectum_out_p_ctg_gfa_seq_fa_len_circular_670211_671344.
- UTP + D-Tagatose 6-phosphate => H+ + UDP + D-Tagatose 1,6-biphosphate in the cytosol. UTP:D-Tagatose 6-phosphate 1-phosphotransferase (EC 2.7.1.11), encoded by Rectum_out_p_ctg_gfa_seq_fa_len_circular_670211_671344.
- UTP + 6-O-phosphonato-beta-D-fructofuranose => H+ + UDP + 1,6-di-O-phosphonato-beta-D-fructofuranose in the cytosol. UTP:D-fructose-6-phosphate 1-phosphotransferase (EC 2.7.1.11), encoded by Rectum_out_p_ctg_gfa_seq_fa_len_circular_670211_671344.
- H+ + Phosphoenolpyruvate + IDP => Pyruvate + ITP in the cytosol. ITP:pyruvate 2-O-phosphotransferase (EC 2.7.1.40), encoded by Rectum_out_p_ctg_gfa_seq_fa_len_circular_540333_541694.
- ITP + D-fructose-6-phosphate => H+ + IDP + D-fructose-1,6-bisphosphate in the cytosol. ITP:D-fructose-6-phosphate 1-phosphotransferase (EC 2.7.1.11), encoded by Rectum_out_p_ctg_gfa_seq_fa_len_circular_670211_671344.
- ITP + Sedoheptulose7-phosphate => H+ + IDP + Sedoheptulose 1,7-bisphosphate in the cytosol. ITP:Sedoheptulose 7-phosphate 1-phosphotransferase (EC 2.7.1.11), encoded by Rectum_out_p_ctg_gfa_seq_fa_len_circular_670211_671344.
- ITP + D-Tagatose 6-phosphate => H+ + IDP + D-Tagatose 1,6-biphosphate in the cytosol. ITP:D-Tagatose 6-phosphate 1-phosphotransferase (EC 2.7.1.11), encoded by Rectum_out_p_ctg_gfa_seq_fa_len_circular_670211_671344.
- ITP + 6-O-phosphonato-beta-D-fructofuranose => H+ + IDP + 1,6-di-O-phosphonato-beta-D-fructofuranose in the cytosol. ITP:D-fructose-6-phosphate 1-phosphotransferase (EC 2.7.1.11), encoded by Rectum_out_p_ctg_gfa_seq_fa_len_circular_670211_671344.
- H+ + Phosphoenolpyruvate + dADP => Pyruvate + dATP in the cytosol. dATP:pyruvate 2-O-phosphotransferase (EC 2.7.1.40), encoded by Rectum_out_p_ctg_gfa_seq_fa_len_circular_540333_541694.
- H+ + Phosphoenolpyruvate + dGDP => Pyruvate + dGTP in the cytosol. dGTP:pyruvate 2-O-phosphotransferase (EC 2.7.1.40), encoded by Rectum_out_p_ctg_gfa_seq_fa_len_circular_540333_541694.
- H+ + Phosphoenolpyruvate + NDP => Pyruvate + NTP in the cytosol. NTP:pyruvate O2-phosphotransferase (EC 2.7.1.40), encoded by Rectum_out_p_ctg_gfa_seq_fa_len_circular_540333_541694.
- D-glucose-6-phosphate <=> D-fructose-6-phosphate in the cytosol. D-glucose-6-phosphate aldose-ketose-isomerase (EC 5.3.1.9), encoded by Rectum_out_p_ctg_gfa_seq_fa_len_circular_935380_934085.
- ATP + D-fructose-6-phosphate => H+ + ADP + D-fructose-1,6-bisphosphate in the cytosol. ATP:D-fructose-6-phosphate 1-phosphotransferase (EC 2.7.1.11), encoded by Rectum_out_p_ctg_gfa_seq_fa_len_circular_670211_671344.
- beta-D-Glucose 6-phosphate <=> D-fructose-6-phosphate in the cytosol. beta-D-Glucose 6-phosphate ketol-isomerase (EC 5.3.1.9), encoded by Rectum_out_p_ctg_gfa_seq_fa_len_circular_935380_934085.
- 2-Phospho-D-glycerate <=> 3-Phosphoglycerate in the cytosol. 2-Phospho-D-glycerate 2,3-phosphomutase (EC 5.4.2.12), encoded by Rectum_out_p_ctg_gfa_seq_fa_len_circular_407094_408599.
- ATP + Sedoheptulose7-phosphate => H+ + ADP + Sedoheptulose 1,7-bisphosphate in the cytosol. ATP:Sedoheptulose 7-phosphate 1-phosphotransferase (EC 2.7.1.11), encoded by Rectum_out_p_ctg_gfa_seq_fa_len_circular_670211_671344.
- D-glucose-6-phosphate <=> beta-D-Glucose 6-phosphate in the cytosol. alpha-D-Glucose 6-phosphate ketol-isomerase (EC 5.3.1.9), encoded by Rectum_out_p_ctg_gfa_seq_fa_len_circular_935380_934085.
- ATP + D-Tagatose 6-phosphate => H+ + ADP + D-Tagatose 1,6-biphosphate in the cytosol. ATP:D-tagatose-6-phosphate 1-phosphotransferase (EC 2.7.1.11), encoded by Rectum_out_p_ctg_gfa_seq_fa_len_circular_670211_671344.
- 3-Phospho-D-erythronate <=> H2O + Phosphoenol-4-deoxy-3-tetrulosonate in the cytosol. 3-Phospho-D-erythronate hydro-lyase (EC 4.2.1.11), encoded by Rectum_out_p_ctg_gfa_seq_fa_len_circular_409495_410760.
- 6-O-phosphonato-alpha-D-glucopyranose <=> 6-O-phosphonato-beta-D-fructofuranose in the cytosol. alpha-D-Glucose 6-phosphate ketol-isomerase (EC 5.3.1.9), encoded by Rectum_out_p_ctg_gfa_seq_fa_len_circular_935380_934085.
- ATP + 6-O-phosphonato-beta-D-fructofuranose => H+ + ADP + 1,6-di-O-phosphonato-beta-D-fructofuranose in the cytosol. ATP:D-fructose-6-phosphate 1-phosphotransferase (EC 2.7.1.11), encoded by Rectum_out_p_ctg_gfa_seq_fa_len_circular_670211_671344.

Genes: Rectum_out_p_ctg_gfa_seq_fa_len_circular_540333_541694, Rectum_out_p_ctg_gfa_seq_fa_len_circular_409495_410760, Rectum_out_p_ctg_gfa_seq_fa_len_circular_670211_671344, Rectum_out_p_ctg_gfa_seq_fa_len_circular_935380_934085, Rectum_out_p_ctg_gfa_seq_fa_len_circular_406268_407008, Rectum_out_p_ctg_gfa_seq_fa_len_circular_403624_404616, Rectum_out_p_ctg_gfa_seq_fa_len_circular_699755_700681, Rectum_out_p_ctg_gfa_seq_fa_len_circular_404810_406045, Rectum_out_p_ctg_gfa_seq_fa_len_circular_407094_408599

Subsystem: glycolysis III (from glucose)